A KEGG organism pathway
Organism: Streptomyces gilvosporeus (Prokaryotes > Bacteria > Actinomycetota > Streptomyces) (part 4 of 9)
Projected from a reference pathway through KEGG orthologs, so not all of it need apply to this organism.

Reaction sequence 56 (genes listed for only part of it):
1. Uroporphyrinogen III <=> Precorrin 2. Reaction R03194 (B1H19_09745, B1H19_19670), as in step 6 of reaction sequence 15.
2. Precorrin 2 <=> Precorrin 3A. S-Adenosyl-L-methionine + Precorrin 2 <=> S-Adenosyl-L-homocysteine + Precorrin 3A + H+ (R03948, EC 2.1.1.130). Catalysed by precorrin-2 C20-methyltransferase / precorrin-3B C17-methyltransferase: B1H19_20655.
3. Precorrin 3A <=> Precorrin 3B. Precorrin 3A + Oxygen + NADH + H+ <=> Precorrin 3B + NAD+ + H2O (R05217, EC 1.14.13.83). Catalysed by precorrin-3B synthase: B1H19_20645.
4. Precorrin 3B <=> Precorrin 4. S-Adenosyl-L-methionine + Precorrin 3B <=> S-Adenosyl-L-homocysteine + Precorrin 4 (R05180, EC 2.1.1.131). Catalysed by precorrin-2 C20-methyltransferase / precorrin-3B C17-methyltransferase: B1H19_20655.
5. Precorrin 4 <=> Precorrin 5. S-Adenosyl-L-methionine + Precorrin 4 <=> S-Adenosyl-L-homocysteine + Precorrin 5 (R05181, EC 2.1.1.133). Catalysed by precorrin-4/cobalt-precorrin-4 C11-methyltransferase: B1H19_20715.
6. Precorrin 5 <=> Precorrin 6X. Reaction R05219. No gene is listed for this step.
7. Precorrin 6X <=> Precorrin 6Y. Precorrin 6Y + NADP+ <=> Precorrin 6X + NADPH + H+ (R05150, EC 1.3.1.54). Catalysed by precorrin-6A/cobalt-precorrin-6A reductase: B1H19_20695.
8. Precorrin 6Y <=> Precorrin 8X. 2 S-Adenosyl-L-methionine + Precorrin 6Y <=> 2 S-Adenosyl-L-homocysteine + Precorrin 8X + CO2 (R05149, EC 2.1.1.132). Catalysed by precorrin-6B C5,15-methyltransferase / cobalt-precorrin-6B C5,C15-methyltransferase: B1H19_09755, B1H19_20720.
9. Precorrin 8X <=> Hydrogenobyrinate (R05177, EC 5.4.99.61). Catalysed by precorrin-8X/cobalt-precorrin-8 methylmutase: cobH.
10. Hydrogenobyrinate <=> Hydrogenobyrinate a,c diamide. Hydrogenobyrinate + 2 L-Glutamine + 2 ATP + 2 H2O <=> Hydrogenobyrinate a,c diamide + 2 Orthophosphate + 2 L-Glutamate + 2 ADP (R05224, EC 6.3.5.9). Catalysed by cobyrinic acid a,c-diamide synthase: B1H19_11385.
11. Hydrogenobyrinate a,c diamide <=> Cob(II)yrinate a,c diamide. Hydrogenobyrinate a,c diamide + Cobalt ion + ATP + H2O <=> Cob(II)yrinate a,c diamide + Orthophosphate + ADP + H+ (R05227, EC 6.6.1.2). Catalysed by cobaltochelatase CobN: B1H19_20640.

Reaction sequence 57 (genes listed for only part of it):
1. L-Lysine <=> 5-Aminopentanamide. L-Lysine + Oxygen <=> 5-Aminopentanamide + CO2 + H2O (R00449, EC 1.13.12.2). Catalysed by lysine 2-monooxygenase: B1H19_09260, B1H19_30785.
2. 5-Aminopentanamide <=> 5-Aminopentanoate. 5-Aminopentanamide + H2O <=> 5-Aminopentanoate + Ammonia (R02273, EC 3.5.1.30). Catalysed by 5-aminopentanamidase: B1H19_09265.
3. 5-Aminopentanoate <=> 5-Oxopentanoate. 5-Aminopentanoate + 2-Oxoglutarate <=> 5-Oxopentanoate + L-Glutamate (R02274, EC 2.6.1.48). Catalysed by 4-aminobutyrate aminotransferase / (S)-3-amino-2-methylpropionate transaminase / 5-aminovalerate transaminase: B1H19_29015.
4. 5-Oxopentanoate <=> Glutarate. 5-Oxopentanoate + NAD+ + H2O <=> Glutarate + NADH + H+ (R02401, EC 1.2.1.20). Catalysed by succinate-semialdehyde dehydrogenase / glutarate-semialdehyde dehydrogenase: B1H19_08350, gabD2, B1H19_34670.
5. Glutarate + 2-Oxoglutarate <=> (S)-2-Hydroxyglutarate + Succinate. Reaction R12216. No gene is listed for this step.
6. (S)-2-Hydroxyglutarate <=> 2-Oxoglutarate. (S)-2-Hydroxyglutarate + Quinone <=> 2-Oxoglutarate + Hydroquinone (R12217, EC 1.1.5.13). Catalysed by (S)-2-hydroxyglutarate dehydrogenase: B1H19_19810.
7. From the product of step 4: Glutarate <=> Glutaryl-CoA. Reaction R13035. No gene is listed for this step.
8. Glutaryl-CoA <=> Crotonoyl-CoA. Glutaryl-CoA + Electron-transferring flavoprotein <=> Crotonoyl-CoA + Reduced electron-transferring flavoprotein + CO2 (R02488, EC 1.3.8.6). Catalysed by glutaryl-CoA dehydrogenase: B1H19_10760.
9. Crotonoyl-CoA <=> (S)-3-Hydroxybutanoyl-CoA. Reaction R03026 (B1H19_27875, B1H19_34205), as in step 26 of reaction sequence 1.
10. (S)-3-Hydroxybutanoyl-CoA <=> Acetoacetyl-CoA. Reaction R01975 (B1H19_34205), as in step 27 of reaction sequence 1.
11. Acetoacetyl-CoA <=> Acetyl-CoA. Reaction R00238 (B1H19_07960, B1H19_13490, B1H19_17040, B1H19_27650, B1H19_34200, B1H19_37120, B1H19_13395, B1H19_30500), as in step 28 of reaction sequence 1.

Reaction sequence 58 (genes listed for only part of it):
1. GTP <=> 2,5-Diamino-6-(5-phospho-D-ribosylamino)pyrimidin-4(3H)-one. GTP + 4 H2O <=> Formate + 2,5-Diamino-6-(5-phospho-D-ribosylamino)pyrimidin-4(3H)-one + 2 Orthophosphate (R00425, EC 3.5.4.25). Catalysed by GTP cyclohydrolase II: B1H19_07360, B1H19_31135; 3,4-dihydroxy 2-butanone 4-phosphate synthase / GTP cyclohydrolase II: B1H19_07360, B1H19_09210.
2. 2,5-Diamino-6-(5-phospho-D-ribosylamino)pyrimidin-4(3H)-one <=> 5-Amino-6-(5'-phosphoribosylamino)uracil. 2,5-Diamino-6-(5-phospho-D-ribosylamino)pyrimidin-4(3H)-one + H2O <=> 5-Amino-6-(5'-phosphoribosylamino)uracil + Ammonia (R03459, EC 3.5.4.26). Catalysed by diaminohydroxyphosphoribosylaminopyrimidine deaminase / 5-amino-6-(5-phosphoribosylamino)uracil reductase: B1H19_07370, B1H19_09225.
3. 5-Amino-6-(5'-phosphoribosylamino)uracil <=> 5-Amino-6-(5'-phospho-D-ribitylamino)uracil. 5-Amino-6-(5'-phospho-D-ribitylamino)uracil + NADP+ <=> 5-Amino-6-(5'-phosphoribosylamino)uracil + NADPH + H+ (R03458, EC 1.1.1.193). Catalysed by diaminohydroxyphosphoribosylaminopyrimidine deaminase / 5-amino-6-(5-phosphoribosylamino)uracil reductase: B1H19_07370, B1H19_09225.
4. 5-Amino-6-(5'-phospho-D-ribitylamino)uracil <=> 5-Amino-6-(1-D-ribitylamino)uracil. Reaction R07280. No gene is listed for this step.
5. New starting compound: D-Ribulose 5-phosphate <=> L-3,4-Dihydroxybutan-2-one 4-phosphate. D-Ribulose 5-phosphate <=> L-3,4-Dihydroxybutan-2-one 4-phosphate + Formate (R07281, EC 4.1.99.12). Catalysed by 3,4-dihydroxy 2-butanone 4-phosphate synthase / GTP cyclohydrolase II: B1H19_07360, B1H19_09210.
6. 5-Amino-6-(1-D-ribitylamino)uracil + L-3,4-Dihydroxybutan-2-one 4-phosphate <=> 6,7-Dimethyl-8-(D-ribityl)lumazine. 5-Amino-6-(1-D-ribitylamino)uracil + L-3,4-Dihydroxybutan-2-one 4-phosphate <=> 6,7-Dimethyl-8-(D-ribityl)lumazine + 2 H2O + Orthophosphate (R04457, EC 2.5.1.78). Catalysed by 6,7-dimethyl-8-ribityllumazine synthase: B1H19_09205.
7. 6,7-Dimethyl-8-(D-ribityl)lumazine <=> Riboflavin. 2 6,7-Dimethyl-8-(D-ribityl)lumazine <=> Riboflavin + 5-Amino-6-(1-D-ribitylamino)uracil (R00066, EC 2.5.1.9). Catalysed by riboflavin synthase: B1H19_09220.
8. Riboflavin <=> FMN. ATP + Riboflavin <=> ADP + FMN (R00549, EC 2.7.1.26). Catalysed by riboflavin kinase / FMN adenylyltransferase: B1H19_29125.
9. FMN <=> FAD. ATP + FMN <=> Diphosphate + FAD (R00161, EC 2.7.7.2). Catalysed by riboflavin kinase / FMN adenylyltransferase: B1H19_29125.

Reaction sequence 59 (genes listed for only part of it):
1. L-Leucine <=> 4-Methyl-2-oxopentanoate. L-Leucine + 2-Oxoglutarate <=> 4-Methyl-2-oxopentanoate + L-Glutamate (R01090, EC 2.6.1.42). Catalysed by branched-chain amino acid aminotransferase: B1H19_09695, B1H19_28270.
2. 4-Methyl-2-oxopentanoate + Enzyme N6-(lipoyl)lysine => [Dihydrolipoyllysine-residue (2-methylpropanoyl)transferase] S-(3-methylbutanoyl)dihydrolipoyllysine. 4-Methyl-2-oxopentanoate + Thiamin diphosphate <=> 3-Methyl-1-hydroxybutyl-ThPP + CO2 (R07601, EC 1.2.4.4). Catalysed by 2-oxoisovalerate dehydrogenase E1 component subunit alpha: B1H19_20980, B1H19_21045; 2-oxoisovalerate dehydrogenase E1 component subunit beta: B1H19_20975, B1H19_21040. Then: 3-Methyl-1-hydroxybutyl-ThPP + Enzyme N6-(lipoyl)lysine <=> [Dihydrolipoyllysine-residue (2-methylpropanoyl)transferase] S-(3-methylbutanoyl)dihydrolipoyllysine + Thiamin diphosphate (R07602, EC 1.2.4.4). Catalysed by 2-oxoisovalerate dehydrogenase E1 component subunit alpha: B1H19_20980, B1H19_21045; 2-oxoisovalerate dehydrogenase E1 component subunit beta: B1H19_20975, B1H19_21040.
3. [Dihydrolipoyllysine-residue (2-methylpropanoyl)transferase] S-(3-methylbutanoyl)dihydrolipoyllysine <=> 3-Methylbutanoyl-CoA + Enzyme N6-(dihydrolipoyl)lysine. 3-Methylbutanoyl-CoA + Enzyme N6-(dihydrolipoyl)lysine <=> CoA + [Dihydrolipoyllysine-residue (2-methylpropanoyl)transferase] S-(3-methylbutanoyl)dihydrolipoyllysine (R04097, EC 2.3.1.168). Catalysed by 2-oxoisovalerate dehydrogenase E2 component (dihydrolipoyl transacylase): B1H19_20970, B1H19_21035.
4. Enzyme N6-(dihydrolipoyl)lysine <=> Enzyme N6-(lipoyl)lysine. Reaction R07618 (B1H19_12805), as in step 6 of reaction sequence 2.
5. From the product of step 3: 3-Methylbutanoyl-CoA <=> 3-Methylcrotonyl-CoA. 3-Methylbutanoyl-CoA + FAD <=> 3-Methylcrotonyl-CoA + FADH2 (R04095, EC 1.3.8.7). Catalysed by acyl-CoA dehydrogenase: B1H19_08195, B1H19_09065, B1H19_10460, B1H19_30395, B1H19_36055.
6. 3-Methylcrotonyl-CoA <=> 3-Methylglutaconyl-CoA. ATP + 3-Methylcrotonyl-CoA + HCO3- <=> ADP + Orthophosphate + 3-Methylglutaconyl-CoA (R04138, EC 6.4.1.4). Catalysed by 3-methylcrotonyl-CoA carboxylase alpha subunit: B1H19_15635; 3-methylcrotonyl-CoA carboxylase beta subunit: B1H19_15630.
7. 3-Methylglutaconyl-CoA <=> (S)-3-Hydroxy-3-methylglutaryl-CoA. Reaction R02085. No gene is listed for this step.
8. (S)-3-Hydroxy-3-methylglutaryl-CoA <=> Acetoacetate. (S)-3-Hydroxy-3-methylglutaryl-CoA <=> Acetyl-CoA + Acetoacetate (R01360, EC 4.1.3.4). Catalysed by hydroxymethylglutaryl-CoA lyase: B1H19_15640.

Reaction sequence 60 (genes listed for only part of it):
1. L-Aspartate <=> 4-Phospho-L-aspartate. Reaction R00480 (B1H19_22615), as in step 1 of reaction sequence 8.
2. 4-Phospho-L-aspartate <=> L-Aspartate 4-semialdehyde. Reaction R02291 (B1H19_15145, B1H19_22620), as in step 2 of reaction sequence 8.
3. L-Aspartate 4-semialdehyde <=> L-Homoserine. Reaction R01773 (B1H19_27440), as in step 3 of reaction sequence 21. Alternatively: Reaction R01775 (B1H19_27440), as in step 3 of reaction sequence 21.
4. L-Homoserine <=> O-Succinyl-L-homoserine. Reaction R01777. No gene is listed for this step.
5. O-Succinyl-L-homoserine <=> L-Cystathionine. O-Succinyl-L-homoserine + L-Cysteine <=> L-Cystathionine + Succinate (R03260, EC 2.5.1.48). Catalysed by cystathionine gamma-synthase: B1H19_19875, B1H19_25925.
6. From the product of step 3: L-Homoserine <=> O-Phospho-L-homoserine. Reaction R01771 (B1H19_27450), as in step 4 of reaction sequence 21.
7. O-Phospho-L-homoserine <=> L-Cystathionine. Reaction R13363. No gene is listed for this step.
8. L-Cystathionine <=> L-Homocysteine. Reaction R01286. No gene is listed for this step.
9. L-Homocysteine <=> L-Methionine. 5-Methyltetrahydrofolate + L-Homocysteine <=> Tetrahydrofolate + L-Methionine (R00946, EC 2.1.1.13). Catalysed by 5-methyltetrahydrofolate--homocysteine methyltransferase: B1H19_10230. Alternatively: 5-Methyltetrahydropteroyltri-L-glutamate + L-Homocysteine <=> Tetrahydropteroyltri-L-glutamate + L-Methionine (R04405, EC 2.1.1.14). Catalysed by 5-methyltetrahydropteroyltriglutamate--homocysteine methyltransferase: B1H19_07530.

Reaction sequence 61 (genes listed for only part of it):
1. Phenylacetic acid <=> Phenylacetyl-CoA. ATP + Phenylacetic acid + CoA <=> AMP + Diphosphate + Phenylacetyl-CoA (R02539, EC 6.2.1.30). Catalysed by phenylacetate-CoA ligase: B1H19_07995.
2. Phenylacetyl-CoA <=> 2-(1,2-Epoxy-1,2-dihydrophenyl)acetyl-CoA. Phenylacetyl-CoA + Oxygen + NADPH + H+ <=> 2-(1,2-Epoxy-1,2-dihydrophenyl)acetyl-CoA + H2O + NADP+ (R09838, EC 1.14.13.149). Catalysed by ring-1,2-phenylacetyl-CoA epoxidase subunit PaaA: B1H19_21155; ring-1,2-phenylacetyl-CoA epoxidase subunit PaaB: B1H19_21160; ring-1,2-phenylacetyl-CoA epoxidase subunit PaaC: B1H19_21165; ring-1,2-phenylacetyl-CoA epoxidase subunit PaaD: B1H19_21170; ring-1,2-phenylacetyl-CoA epoxidase subunit PaaE: B1H19_21175.
3. 2-(1,2-Epoxy-1,2-dihydrophenyl)acetyl-CoA <=> 2-Oxepin-2(3H)-ylideneacetyl-CoA (R09837, EC 5.3.3.18). Catalysed by 2-(1,2-epoxy-1,2-dihydrophenyl)acetyl-CoA isomerase: B1H19_18120, B1H19_26600.
4. 2-Oxepin-2(3H)-ylideneacetyl-CoA <=> 3-Oxo-5,6-dehydrosuberyl-CoA semialdehyde. Reaction R09836. No gene is listed for this step.
5. 3-Oxo-5,6-dehydrosuberyl-CoA semialdehyde <=> 3-Oxo-5,6-dehydrosuberyl-CoA. Reaction R09820. No gene is listed for this step.
6. 3-Oxo-5,6-dehydrosuberyl-CoA <=> 5-Carboxy-2-pentenoyl-CoA. 3-Oxo-5,6-dehydrosuberyl-CoA + CoA <=> 5-Carboxy-2-pentenoyl-CoA + Acetyl-CoA (R09839, EC 2.3.1.223). Catalysed by 2-(1,2-epoxy-1,2-dihydrophenyl)acetyl-CoA isomerase: B1H19_18120, B1H19_26600.
7. 5-Carboxy-2-pentenoyl-CoA <=> (3S)-3-Hydroxyadipyl-CoA. 5-Carboxy-2-pentenoyl-CoA + H2O <=> (3S)-3-Hydroxyadipyl-CoA (R06942, EC 4.2.1.17). Catalysed by enoyl-CoA hydratase: B1H19_27875; 3-hydroxyacyl-CoA dehydrogenase / enoyl-CoA hydratase / 3-hydroxybutyryl-CoA epimerase: B1H19_34205.
8. (3S)-3-Hydroxyadipyl-CoA <=> 3-Oxoadipyl-CoA. (3S)-3-Hydroxyadipyl-CoA + NAD+ <=> 3-Oxoadipyl-CoA + NADH + H+ (R06941, EC 1.1.1.157, 1.1.1.35). Catalysed by 3-hydroxybutyryl-CoA dehydrogenase: B1H19_09910, B1H19_21060, B1H19_27580, B1H19_32480; 3-hydroxyacyl-CoA dehydrogenase / enoyl-CoA hydratase / 3-hydroxybutyryl-CoA epimerase: B1H19_34205.
9. 3-Oxoadipyl-CoA <=> Succinyl-CoA. Succinyl-CoA + Acetyl-CoA <=> CoA + 3-Oxoadipyl-CoA (R00829, EC 2.3.1.16). Catalysed by acetyl-CoA acyltransferase: B1H19_13395, B1H19_30500.

Reaction sequence 62 (genes listed for only part of it):
1. Glycine <=> L-Serine. 5,10-Methylenetetrahydrofolate + Glycine + H2O <=> Tetrahydrofolate + L-Serine (R00945, EC 2.1.2.1). Catalysed by glycine hydroxymethyltransferase: glyA (B1H19_25350), B1H19_27490, B1H19_27965.
2. L-Serine <=> Hydroxypyruvate. Reaction R00588. No gene is listed for this step.
3. Hydroxypyruvate <=> D-Glycerate. Reaction R01388. No gene is listed for this step.
4. D-Glycerate <=> 2-Phospho-D-glycerate. D-Glycerate + ATP <=> 2-Phospho-D-glycerate + ADP (R08572, EC 2.7.1.165). Catalysed by glycerate 2-kinase: B1H19_32435.
5. 2-Phospho-D-glycerate <=> Phosphoenolpyruvate. Reaction R00658 (B1H19_01035, B1H19_17115), as in step 9 of reaction sequence 6.
6. Phosphoenolpyruvate <=> Oxaloacetate. Reaction R00345 (B1H19_17265), as in step 3 of reaction sequence 54.
7. Oxaloacetate <=> (S)-Malate. Reaction R00342 (B1H19_25205), as in step 10 of reaction sequence 2.
8. (S)-Malate <=> L-Malyl-CoA. Reaction R01256. No gene is listed for this step.
9. L-Malyl-CoA <=> Glyoxylate. L-Malyl-CoA <=> Acetyl-CoA + Glyoxylate (R00473, EC 4.1.3.24). Catalysed by malyl-CoA/(S)-citramalyl-CoA lyase: B1H19_20540.
10. Glyoxylate <=> Glycine. Reaction R00588. No gene is listed for this step.

Reaction sequence 63:
1. L-Glutamine <=> Carbamoyl phosphate. Reaction R00575 (carB, B1H19_09385), as in step 2 of reaction sequence 26.
2. Carbamoyl phosphate <=> N-Carbamoyl-L-aspartate. Carbamoyl phosphate + L-Aspartate <=> Orthophosphate + N-Carbamoyl-L-aspartate (R01397, EC 2.1.3.2). Catalysed by aspartate carbamoyltransferase catalytic subunit: B1H19_09400.
3. N-Carbamoyl-L-aspartate <=> (S)-Dihydroorotate. (S)-Dihydroorotate + H2O <=> N-Carbamoyl-L-aspartate (R01993, EC 3.5.2.3). Catalysed by dihydroorotase: B1H19_09395.
4. (S)-Dihydroorotate <=> Orotate. (S)-Dihydroorotate + Quinone <=> Orotate + Hydroquinone (R01868, EC 1.3.5.2). Catalysed by dihydroorotate dehydrogenase: B1H19_09375.
5. Orotate + 5-Phospho-alpha-D-ribose 1-diphosphate <=> Orotidine 5'-phosphate. Orotidine 5'-phosphate + Diphosphate <=> Orotate + 5-Phospho-alpha-D-ribose 1-diphosphate (R01870, EC 2.4.2.10). Catalysed by orotate phosphoribosyltransferase: B1H19_20205, B1H19_30960.
6. Orotidine 5'-phosphate <=> UMP. Orotidine 5'-phosphate <=> UMP + CO2 (R00965, EC 4.1.1.23). Catalysed by orotidine-5'-phosphate decarboxylase: B1H19_09370.

Reaction sequence 64:
1. 5-Amino-6-(1-D-ribitylamino)uracil <=> 5-Amino-5-(4-hydroxybenzyl)-6-(D-ribitylimino)-5,6-dihydrouracil. 5-Amino-6-(1-D-ribitylamino)uracil + L-Tyrosine + S-Adenosyl-L-methionine <=> 5-Amino-5-(4-hydroxybenzyl)-6-(D-ribitylimino)-5,6-dihydrouracil + Iminoglycine + L-Methionine + 5'-Deoxyadenosine (R12161, EC 2.5.1.147). Catalysed by FO synthase: fbiC (B1H19_17935).
2. 5-Amino-5-(4-hydroxybenzyl)-6-(D-ribitylimino)-5,6-dihydrouracil <=> 7,8-Didemethyl-8-hydroxy-5-deazariboflavin. 5-Amino-5-(4-hydroxybenzyl)-6-(D-ribitylimino)-5,6-dihydrouracil + S-Adenosyl-L-methionine <=> 7,8-Didemethyl-8-hydroxy-5-deazariboflavin + Ammonia + L-Methionine + 5'-Deoxyadenosine (R12162, EC 4.3.1.32). Catalysed by FO synthase: fbiC.
3. New starting compound: (2S)-2-Phospholactate <=> (2S)-Lactyl-2-diphospho-5'-guanosine. (2S)-2-Phospholactate + GTP <=> (2S)-Lactyl-2-diphospho-5'-guanosine + Diphosphate (R09397, EC 2.7.7.68). Catalysed by 2-phospho-L-lactate/phosphoenolpyruvate guanylyltransferase: B1H19_28460.
4. (2S)-Lactyl-2-diphospho-5'-guanosine + 7,8-Didemethyl-8-hydroxy-5-deazariboflavin <=> Coenzyme F420-0. 7,8-Didemethyl-8-hydroxy-5-deazariboflavin + (2S)-Lactyl-2-diphospho-5'-guanosine <=> Coenzyme F420-0 + GMP (R09398, EC 2.7.8.28). Catalysed by LPPG:FO 2-phospho-L-lactate transferase: B1H19_16740.
5. Coenzyme F420-0 <=> Coenzyme F420-1. Coenzyme F420-0 + GTP + L-Glutamate <=> Coenzyme F420-1 + GDP + Orthophosphate (R09399, EC 6.3.2.31). Catalysed by dehydro coenzyme F420 reductase / coenzyme F420-0:L-glutamate ligase / coenzyme F420-1:gamma-L-glutamate ligase: B1H19_16745.
6. Coenzyme F420-1 <=> Coenzyme F420. Coenzyme F420-1 + GTP + L-Glutamate <=> Coenzyme F420 + GDP + Orthophosphate (R09400, EC 6.3.2.34). Catalysed by dehydro coenzyme F420 reductase / coenzyme F420-0:L-glutamate ligase / coenzyme F420-1:gamma-L-glutamate ligase: B1H19_16745.

Reaction sequence 65 (genes listed for only part of it):
1. L-Tryptophan <=> L-Formylkynurenine. L-Tryptophan + Oxygen <=> L-Formylkynurenine (R00678, EC 1.13.11.11). Catalysed by tryptophan 2,3-dioxygenase: B1H19_20185.
2. L-Formylkynurenine <=> L-Kynurenine. Reaction R01959. No gene is listed for this step.
3. L-Kynurenine <=> 3-Hydroxy-L-kynurenine. Reaction R01960. No gene is listed for this step.
4. 3-Hydroxy-L-kynurenine <=> 3-Hydroxyanthranilate. 3-Hydroxy-L-kynurenine + H2O <=> 3-Hydroxyanthranilate + L-Alanine (R02668, EC 3.7.1.3). Catalysed by kynureninase: B1H19_20180.
5. 3-Hydroxyanthranilate <=> 2-Amino-3-carboxymuconate semialdehyde. Reaction R02665. No gene is listed for this step.
6. 2-Amino-3-carboxymuconate semialdehyde <=> Quinolinate. Quinolinate + H2O <=> 2-Amino-3-carboxymuconate semialdehyde (R04293). Non-enzymatic.
7. Quinolinate <=> Nicotinate D-ribonucleotide. Reaction R03348 (B1H19_23580), as in step 3 of reaction sequence 20.
8. Nicotinate D-ribonucleotide <=> Deamino-NAD+. Reaction R03005 (B1H19_14890), as in step 4 of reaction sequence 20.
9. Deamino-NAD+ <=> NAD+. Reaction R00189 (B1H19_27905), as in step 5 of reaction sequence 20. Alternatively: Reaction R00257 (B1H19_13115), as in step 5 of reaction sequence 20.

Reaction sequence 66 (genes listed for only part of it):
1. Sulfur-carrier protein <=> Adenylyl-[sulfur-carrier protein]. Reaction R07459. No gene is listed for this step.
2. Adenylyl-[sulfur-carrier protein] <=> Thiocarboxy-[sulfur-carrier protein]. Reaction R07461. No gene is listed for this step.
3. New starting compound: Glycine <=> Iminoglycine. Glycine + Oxygen <=> Iminoglycine + Hydrogen peroxide (R07463, EC 1.4.3.19). Catalysed by glycine oxidase: B1H19_12465, B1H19_30775.
4. 1-Deoxy-D-xylulose 5-phosphate + Iminoglycine + Thiocarboxy-[sulfur-carrier protein] <=> 2-[(2R,5Z)-2-Carboxy-4-methylthiazol-5(2H)-ylidene]ethyl phosphate. 1-Deoxy-D-xylulose 5-phosphate + Iminoglycine + Thiocarboxy-[sulfur-carrier protein] <=> 2-[(2R,5Z)-2-Carboxy-4-methylthiazol-5(2H)-ylidene]ethyl phosphate + Sulfur-carrier protein + 2 H2O (R10247, EC 2.8.1.10). Catalysed by thiazole synthase: B1H19_12475.
5. 2-[(2R,5Z)-2-Carboxy-4-methylthiazol-5(2H)-ylidene]ethyl phosphate <=> 2-(2-Carboxy-4-methylthiazol-5-yl)ethyl phosphate. Reaction R09977. No gene is listed for this step.
6. New starting compound: Aminoimidazole ribotide <=> 4-Amino-2-methyl-5-(phosphooxymethyl)pyrimidine. Aminoimidazole ribotide + S-Adenosyl-L-methionine <=> 4-Amino-2-methyl-5-(phosphooxymethyl)pyrimidine + 5'-Deoxyadenosine + L-Methionine + Formate + CO (R03472, EC 4.1.99.17). Catalysed by phosphomethylpyrimidine synthase: B1H19_21695.
7. 4-Amino-2-methyl-5-(phosphooxymethyl)pyrimidine <=> 4-Amino-5-hydroxymethyl-2-methylpyrimidine diphosphate. ATP + 4-Amino-2-methyl-5-(phosphooxymethyl)pyrimidine <=> ADP + 4-Amino-5-hydroxymethyl-2-methylpyrimidine diphosphate (R04509, EC 2.7.4.7). Catalysed by hydroxymethylpyrimidine/phosphomethylpyrimidine kinase: B1H19_28495.
8. 4-Amino-5-hydroxymethyl-2-methylpyrimidine diphosphate + 2-(2-Carboxy-4-methylthiazol-5-yl)ethyl phosphate <=> Thiamin monophosphate. 4-Amino-5-hydroxymethyl-2-methylpyrimidine diphosphate + 2-(2-Carboxy-4-methylthiazol-5-yl)ethyl phosphate <=> Thiamin monophosphate + Diphosphate + CO2 (R10712, EC 2.5.1.3). Catalysed by thiamine-phosphate pyrophosphorylase: B1H19_12450.
9. Thiamin monophosphate <=> Thiamin diphosphate. ATP + Thiamin monophosphate <=> ADP + Thiamin diphosphate (R00617, EC 2.7.4.16). Catalysed by thiamine-monophosphate kinase: B1H19_28490.

Reaction sequence 67 (genes listed for only part of it):
1. Uracil <=> 5,6-Dihydrouracil. Reaction R00978 or R00977. No gene is listed for this step.
2. 5,6-Dihydrouracil <=> 3-Ureidopropionate. 5,6-Dihydrouracil + H2O <=> 3-Ureidopropionate (R02269, EC 3.5.2.2). Catalysed by dihydropyrimidinase: B1H19_32225.
3. 3-Ureidopropionate <=> beta-Alanine. 3-Ureidopropionate + H2O <=> beta-Alanine + CO2 + Ammonia (R00905, EC 3.5.1.6). Catalysed by beta-ureidopropionase: B1H19_32210; beta-ureidopropionase / N-carbamoyl-L-amino-acid hydrolase: B1H19_16985.
4. New starting compound: Thymine <=> (R)-5,6-Dihydrothymine. Reaction R01415 or R11026. No gene is listed for this step.
5. (R)-5,6-Dihydrothymine <=> (R)-3-Ureidoisobutyrate. (R)-5,6-Dihydrothymine + H2O <=> (R)-3-Ureidoisobutyrate (R03055, EC 3.5.2.2). Catalysed by dihydropyrimidinase: B1H19_32225.
6. (R)-3-Ureidoisobutyrate <=> (R)-3-Amino-2-methylpropanoate. (R)-3-Ureidoisobutyrate + H2O <=> (R)-3-Amino-2-methylpropanoate + CO2 + Ammonia (R04666, EC 3.5.1.6). Catalysed by beta-ureidopropionase: B1H19_32210; beta-ureidopropionase / N-carbamoyl-L-amino-acid hydrolase: B1H19_16985.

Reaction sequence 68 (genes listed for only part of it):
1. L-Tyrosine <=> 3-(4-Hydroxyphenyl)pyruvate. L-Tyrosine + 2-Oxoglutarate <=> 3-(4-Hydroxyphenyl)pyruvate + L-Glutamate (R00734, EC 2.6.1.1, 2.6.1.9). Catalysed by aspartate aminotransferase: B1H19_04100, B1H19_18655; histidinol-phosphate aminotransferase: B1H19_11400, B1H19_12180, B1H19_21715.
2. 3-(4-Hydroxyphenyl)pyruvate <=> Homogentisate. 3-(4-Hydroxyphenyl)pyruvate + Oxygen <=> Homogentisate + CO2 (R02521, EC 1.13.11.27). Catalysed by 4-hydroxyphenylpyruvate dioxygenase: B1H19_16220.
3. Homogentisate <=> 4-Maleylacetoacetate. Homogentisate + Oxygen <=> 4-Maleylacetoacetate (R02519, EC 1.13.11.5). Catalysed by homogentisate 1,2-dioxygenase: B1H19_10590.
4. 4-Maleylacetoacetate <=> 4-Fumarylacetoacetate. Reaction R03181. No gene is listed for this step.
5. 4-Fumarylacetoacetate <=> Acetoacetate + Fumarate. Acetoacetate + Fumarate <=> 4-Fumarylacetoacetate + H2O (R01364, EC 3.7.1.2). Catalysed by fumarylacetoacetase: B1H19_19150.

Reaction sequence 69 (genes listed for only part of it):
1. D-Glucose 1-phosphate <=> ADP-glucose. Reaction R00948. No gene is listed for this step.
2. ADP-glucose <=> Amylose. Reaction R02421. No gene is listed for this step.
3. Amylose <=> Starch (R02110, EC 2.4.1.18). Catalysed by 1,4-alpha-glucan branching enzyme: B1H19_27820.
4. Starch <=> Maltodextrin. Starch + n H2O <=> (n+1) Maltodextrin (R11261, EC 3.2.1.68). Catalysed by isoamylase: B1H19_27860, B1H19_30895.
5. Maltodextrin <=> 1-alpha-D-[(1->4)-alpha-D-Glucosyl](n-1)-alpha-D-glucopyranoside (R01824, EC 5.4.99.15). Catalysed by (1->4)-alpha-D-glucan 1-alpha-D-glucosylmutase: B1H19_30885.
6. 1-alpha-D-[(1->4)-alpha-D-Glucosyl](n-1)-alpha-D-glucopyranoside <=> alpha,alpha-Trehalose. 1-alpha-D-[(1->4)-alpha-D-Glucosyl](n-1)-alpha-D-glucopyranoside + H2O <=> alpha,alpha-Trehalose + Maltodextrin (R11256, EC 3.2.1.141). Catalysed by maltooligosyltrehalose trehalohydrolase: B1H19_30870.

Reaction sequence 70 (genes listed for only part of it):
1. Acetyl-CoA <=> Malonyl-CoA. ATP + Acetyl-CoA + HCO3- <=> ADP + Orthophosphate + Malonyl-CoA (R00742, EC 6.4.1.2). Catalysed by acetyl-CoA/propionyl-CoA/long-chain acyl-CoA carboxylase, biotin carboxylase, biotin carboxyl carrier protein: B1H19_25780, B1H19_30795.
2. Malonyl-CoA <=> Malonyl-[acyl-carrier protein]. Malonyl-CoA + Acyl-carrier protein <=> CoA + Malonyl-[acyl-carrier protein] (R01626, EC 2.3.1.39). Catalysed by [acyl-carrier-protein] S-malonyltransferase: B1H19_06620, B1H19_14090, B1H19_30790.
3. From the substrate of step 1: Acetyl-CoA <=> Acetyl-[acyl-carrier protein]. Reaction R01624. No gene is listed for this step.
4. Acetyl-[acyl-carrier protein] + Malonyl-[acyl-carrier protein] <=> Acetoacetyl-[acp]. Acetyl-[acyl-carrier protein] + Malonyl-[acyl-carrier protein] <=> Acetoacetyl-[acp] + CO2 + Acyl-carrier protein (R04355, EC 2.3.1.179). Catalysed by 3-oxoacyl-[acyl-carrier-protein] synthase II: B1H19_04785, B1H19_14105.
* Alternative to steps 3-4: Acetyl-CoA + Malonyl-[acyl-carrier protein] <=> Acetoacetyl-[acp]. Acetyl-CoA + Malonyl-[acyl-carrier protein] <=> Acetoacetyl-[acp] + CoA + CO2 (R10707, EC 2.3.1.180). Catalysed by 3-oxoacyl-[acyl-carrier-protein] synthase III: B1H19_06640, B1H19_14095, B1H19_27130.

Reaction sequence 71 (genes listed for only part of it):
1. D-Gluconic acid <=> 2-Dehydro-3-deoxy-D-gluconate. Reaction R01538. No gene is listed for this step.
2. 2-Dehydro-3-deoxy-D-gluconate <=> 2-Dehydro-3-deoxy-6-phospho-D-gluconate. ATP + 2-Dehydro-3-deoxy-D-gluconate <=> ADP + 2-Dehydro-3-deoxy-6-phospho-D-gluconate (R01541, EC 2.7.1.45). Catalysed by 2-dehydro-3-deoxygluconokinase: B1H19_13955, B1H19_26040.
3. 2-Dehydro-3-deoxy-6-phospho-D-gluconate <=> D-Glyceraldehyde 3-phosphate + Pyruvate (R05605, EC 4.1.2.14). Catalysed by 2-dehydro-3-deoxyphosphogluconate aldolase / (4S)-4-hydroxy-2-oxoglutarate aldolase: B1H19_13330, B1H19_13950, B1H19_32030.
4. D-Glyceraldehyde 3-phosphate <=> 3-Phospho-D-glyceroyl phosphate. Reaction R01061 (B1H19_11660, B1H19_30860), as in step 6 of reaction sequence 6.
5. 3-Phospho-D-glyceroyl phosphate <=> 3-Phospho-D-glycerate. Reaction R01512 (B1H19_11655), as in step 7 of reaction sequence 6.

Reaction sequence 72 (genes listed for only part of it):
1. GTP <=> (8S)-3',8-Cyclo-7,8-dihydroguanosine 5'-triphosphate. GTP + S-Adenosyl-L-methionine + Reduced acceptor <=> (8S)-3',8-Cyclo-7,8-dihydroguanosine 5'-triphosphate + 5'-Deoxyadenosine + L-Methionine + Acceptor (R09394, EC 4.1.99.22). Catalysed by GTP 3',8-cyclase: B1H19_11195.
2. (8S)-3',8-Cyclo-7,8-dihydroguanosine 5'-triphosphate <=> Precursor Z. (8S)-3',8-Cyclo-7,8-dihydroguanosine 5'-triphosphate + H2O <=> Precursor Z + Diphosphate (R11372, EC 4.6.1.17). Catalysed by cyclic pyranopterin monophosphate synthase: B1H19_17580.
3. Precursor Z <=> Molybdopterin. Precursor Z + 2 Thiocarboxy-[sulfur-carrier protein] <=> Molybdopterin + 2 Sulfur-carrier protein (R09395, EC 2.8.1.12). Catalysed by molybdopterin synthase catalytic subunit: B1H19_26870.
4. Molybdopterin <=> Adenylated molybdopterin. Reaction R09726. No gene is listed for this step.
5. Adenylated molybdopterin <=> Molybdoenzyme molybdenum cofactor. Adenylated molybdopterin + Molybdate <=> Molybdoenzyme molybdenum cofactor + AMP + H2O (R09735, EC 2.10.1.1). Catalysed by molybdopterin molybdotransferase: B1H19_17585, B1H19_21025.

Reaction sequence 73 (genes listed for only part of it):
1. Betaine <=> N,N-Dimethylglycine. Reaction R13016. No gene is listed for this step.
2. N,N-Dimethylglycine <=> Sarcosine. N,N-Dimethylglycine + Tetrahydrofolate + Oxygen <=> Sarcosine + 5,10-Methylenetetrahydrofolate + Hydrogen peroxide (R01564, EC 1.5.3.10). Catalysed by dimethylglycine oxidase: B1H19_07005.
3. Sarcosine <=> Glycine. Sarcosine + H2O + Oxygen <=> Glycine + Formaldehyde + Hydrogen peroxide (R00610, EC 1.5.3.1). Catalysed by sarcosine oxidase: B1H19_07000.
4. Glycine <=> L-Serine. Reaction R00945 (glyA, B1H19_27490, B1H19_27965), as in step 1 of reaction sequence 62.
5. L-Serine <=> Pyruvate. L-Serine <=> Pyruvate + Ammonia (R00220, EC 4.3.1.17, 4.3.1.19). Catalysed by L-serine dehydratase: B1H19_27960; threonine dehydratase: B1H19_25935.

Reaction sequence 74:
1. L-Glutamate + L-Cysteine <=> gamma-L-Glutamyl-L-cysteine. ATP + L-Glutamate + L-Cysteine <=> ADP + Orthophosphate + gamma-L-Glutamyl-L-cysteine (R00894, EC 6.3.2.2). Catalysed by glutamate---cysteine ligase: B1H19_34885; glutamate---cysteine ligase / carboxylate-amine ligase: B1H19_06520, B1H19_37405.
2. New starting compound: L-Histidine <=> Hercynine. L-Histidine + 3 S-Adenosyl-L-methionine + H+ <=> Hercynine + 3 S-Adenosyl-L-homocysteine (R01169, EC 2.1.1.44). Catalysed by L-histidine Nalpha-methyltransferase: B1H19_34870.
3. gamma-L-Glutamyl-L-cysteine + Hercynine <=> gamma-L-Glutamyl-S-(hercyn-2-yl)-L-cysteine S-oxide. Hercynine + gamma-L-Glutamyl-L-cysteine + Oxygen <=> gamma-L-Glutamyl-S-(hercyn-2-yl)-L-cysteine S-oxide + H2O (R11013, EC 1.14.99.50). Catalysed by gamma-glutamyl hercynylcysteine S-oxide synthase: B1H19_34880.
4. gamma-L-Glutamyl-S-(hercyn-2-yl)-L-cysteine S-oxide <=> S-(Hercyn-2-yl)-L-cysteine S-oxide. gamma-L-Glutamyl-S-(hercyn-2-yl)-L-cysteine S-oxide + H2O <=> S-(Hercyn-2-yl)-L-cysteine S-oxide + L-Glutamate (R11021, EC 3.5.1.118). Catalysed by gamma-glutamyl hercynylcysteine S-oxide hydrolase: B1H19_34875.

This pathway is Metabolic pathways - Streptomyces gilvosporeus.
KEGG pathway sgv01100
